A KEGG organism pathway
Organism: Yersinia enterocolitica subsp. palearctica 105.5R(r) (serotype:O:9) (Prokaryotes > Bacteria > Enterobacteria > Yersinia) (part 2 of 8)
Genes are placed on KEGG's reference pathway by orthology. The organism may not use every step.

Reaction sequence 7
5) 3-Methyl-2-oxobutanoic acid <=> L-Valine. L-Valine + 2-Oxoglutarate <=> 3-Methyl-2-oxobutanoic acid + L-Glutamate (R01214, EC 2.6.1.42). Catalysed by branched-chain amino acid aminotransferase: YE105_C0148.
6) New starting compound: 2-Oxobutanoate <=> (S)-2-Aceto-2-hydroxybutanoate. Pyruvate + 2-Oxobutanoate <=> (S)-2-Aceto-2-hydroxybutanoate + CO2 (R08648, EC 2.2.1.6). Catalysed by acetolactate synthase I/II/III large subunit: YE105_C0146, YE105_C0777, YE105_C2120, YE105_C3736; acetolactate synthase I/III small subunit: YE105_C0778, YE105_C2119; acetolactate synthase II small subunit: YE105_C0147.
7) (S)-2-Aceto-2-hydroxybutanoate <=> (R)-3-Hydroxy-3-methyl-2-oxopentanoate (R05069, EC 1.1.1.86). Catalysed by ketol-acid reductoisomerase: YE105_C0154.
8) (R)-3-Hydroxy-3-methyl-2-oxopentanoate => (R)-2,3-Dihydroxy-3-methylpentanoate. (R)-2,3-Dihydroxy-3-methylpentanoate + NADP+ <=> (R)-3-Hydroxy-3-methyl-2-oxopentanoate + NADPH + H+ (R05068, EC 1.1.1.86). Catalysed by ketol-acid reductoisomerase: YE105_C0154.
9) (R)-2,3-Dihydroxy-3-methylpentanoate <=> (S)-3-Methyl-2-oxopentanoic acid. (R)-2,3-Dihydroxy-3-methylpentanoate <=> (S)-3-Methyl-2-oxopentanoic acid + H2O (R05070, EC 4.2.1.9). Catalysed by dihydroxy-acid dehydratase: YE105_C0149.
10) (S)-3-Methyl-2-oxopentanoic acid <=> L-Isoleucine. L-Isoleucine + 2-Oxoglutarate <=> (S)-3-Methyl-2-oxopentanoic acid + L-Glutamate (R02199, EC 2.6.1.42). Catalysed by branched-chain amino acid aminotransferase: YE105_C0148.

Reaction sequence 8 (genes listed for only part of it)
1) L-Methionine <=> S-Adenosyl-L-methionine. Orthophosphate + Diphosphate + S-Adenosyl-L-methionine <=> ATP + L-Methionine + H2O (R00177, EC 2.5.1.6). Catalysed by S-adenosylmethionine synthetase: YE105_C3178.
2) S-Adenosyl-L-methionine <=> S-Adenosylmethioninamine. S-Adenosyl-L-methionine + H+ <=> S-Adenosylmethioninamine + CO2 (R00178, EC 4.1.1.50). Catalysed by S-adenosylmethionine decarboxylase: YE105_C0824.
3) S-Adenosylmethioninamine <=> 5'-Methylthioadenosine. S-Adenosylmethioninamine + Putrescine <=> 5'-Methylthioadenosine + Spermidine (R01920, EC 2.5.1.16). Catalysed by spermidine synthase: YE105_C0825.
4) 5'-Methylthioadenosine <=> 5-Methylthio-D-ribose. 5'-Methylthioadenosine + H2O <=> Adenine + 5-Methylthio-D-ribose (R01401, EC 3.2.2.9). Catalysed by adenosylhomocysteine nucleosidase: YE105_C0854.
5) 5-Methylthio-D-ribose <=> S-Methyl-5-thio-D-ribose 1-phosphate. ATP + 5-Methylthio-D-ribose <=> ADP + S-Methyl-5-thio-D-ribose 1-phosphate (R04143, EC 2.7.1.100). Catalysed by 5-methylthioribose kinase: YE105_C1034.
* Alternative to steps 4-5: 5'-Methylthioadenosine <=> S-Methyl-5-thio-D-ribose 1-phosphate. 5'-Methylthioadenosine + Orthophosphate <=> Adenine + S-Methyl-5-thio-D-ribose 1-phosphate (R01402, EC 2.4.2.28). Catalysed by purine-nucleoside/S-methyl-5'-thioadenosine phosphorylase / adenosine deaminase: YE105_C0658.
6) S-Methyl-5-thio-D-ribose 1-phosphate <=> S-Methyl-5-thio-D-ribulose 1-phosphate (R04420, EC 5.3.1.23). Catalysed by methylthioribose-1-phosphate isomerase: YE105_C1033.
7) S-Methyl-5-thio-D-ribulose 1-phosphate <=> 2,3-Diketo-5-methylthiopentyl-1-phosphate. S-Methyl-5-thio-D-ribulose 1-phosphate <=> 2,3-Diketo-5-methylthiopentyl-1-phosphate + H2O (R07392, EC 4.2.1.109). Catalysed by methylthioribulose-1-phosphate dehydratase: YE105_C1030.
8) 2,3-Diketo-5-methylthiopentyl-1-phosphate <=> 2-Hydroxy-3-keto-5-methylthiopentenyl-1-phosphate. Reaction R07393. No gene is listed for this step.
9) 2-Hydroxy-3-keto-5-methylthiopentenyl-1-phosphate <=> 1,2-Dihydroxy-5-(methylthio)pent-1-en-3-one. Reaction R07394. No gene is listed for this step.
* Alternative to steps 8-9: 2,3-Diketo-5-methylthiopentyl-1-phosphate <=> 1,2-Dihydroxy-5-(methylthio)pent-1-en-3-one. 2,3-Diketo-5-methylthiopentyl-1-phosphate + H2O <=> 1,2-Dihydroxy-5-(methylthio)pent-1-en-3-one + Orthophosphate (R07395, EC 3.1.3.77). Catalysed by enolase-phosphatase E1: YE105_C1031.
10) 1,2-Dihydroxy-5-(methylthio)pent-1-en-3-one <=> 4-Methylthio-2-oxobutanoic acid. 1,2-Dihydroxy-5-(methylthio)pent-1-en-3-one + Oxygen <=> 4-Methylthio-2-oxobutanoic acid + Formate (R07364, EC 1.13.11.54). Catalysed by 1,2-dihydroxy-3-keto-5-methylthiopentene dioxygenase: YE105_C1032.
11) 4-Methylthio-2-oxobutanoic acid <=> L-Methionine. 4-Methylthio-2-oxobutanoic acid + L-Glutamate <=> L-Methionine + 2-Oxoglutarate (R07396, EC 2.6.1.57). Catalysed by aromatic-amino-acid transaminase: YE105_C3564.

Reaction sequence 9
1) L-Glutamate <=> L-Glutamyl-tRNA(Glu). tRNA(Glu) + L-Glutamate + ATP <=> L-Glutamyl-tRNA(Glu) + Diphosphate + AMP (R05578, EC 6.1.1.17). Catalysed by glutamyl-tRNA synthetase: YE105_C2895.
2) L-Glutamyl-tRNA(Glu) <=> (S)-4-Amino-5-oxopentanoate. L-Glutamyl-tRNA(Glu) + NADPH + H+ <=> (S)-4-Amino-5-oxopentanoate + tRNA(Glu) + NADP+ (R04109, EC 1.2.1.70). Catalysed by glutamyl-tRNA reductase: YE105_C1828.
3) (S)-4-Amino-5-oxopentanoate <=> 5-Aminolevulinate. 5-Aminolevulinate <=> (S)-4-Amino-5-oxopentanoate (R02272, EC 5.4.3.8). Catalysed by glutamate-1-semialdehyde 2,1-aminomutase: YE105_C0849.
4) 5-Aminolevulinate <=> Porphobilinogen. 2 5-Aminolevulinate <=> Porphobilinogen + 2 H2O (R00036, EC 4.2.1.24). Catalysed by porphobilinogen synthase: YE105_C0264.
5) Porphobilinogen <=> Hydroxymethylbilane. 4 Porphobilinogen + H2O <=> Hydroxymethylbilane + 4 Ammonia (R00084, EC 2.5.1.61). Catalysed by hydroxymethylbilane synthase: YE105_C0188.
6) Hydroxymethylbilane <=> Uroporphyrinogen III. Hydroxymethylbilane <=> Uroporphyrinogen III + H2O (R03165, EC 4.2.1.75). Catalysed by uroporphyrinogen-III synthase: YE105_C0187.
7) Uroporphyrinogen III <=> Coproporphyrinogen III. Uroporphyrinogen III <=> Coproporphyrinogen III + 4 CO2 (R03197, EC 4.1.1.37). Catalysed by uroporphyrinogen decarboxylase: YE105_C0298.
8) Coproporphyrinogen III <=> Protoporphyrinogen IX. Coproporphyrinogen III + Oxygen <=> Protoporphyrinogen IX + 2 CO2 + 2 H2O (R03220, EC 1.3.3.3). Catalysed by coproporphyrinogen III oxidase: YE105_C2926. Alternatively: Coproporphyrinogen III + 2 S-Adenosyl-L-methionine <=> Protoporphyrinogen IX + 2 CO2 + 2 L-Methionine + 2 5'-Deoxyadenosine (R06895, EC 1.3.98.3). Catalysed by oxygen-independent coproporphyrinogen III oxidase: YE105_C0027.
9) Protoporphyrinogen IX <=> Protoporphyrin. Protoporphyrinogen IX + 3 Quinone <=> Protoporphyrin + 3 Hydroquinone (R09489, EC 1.3.5.3). Catalysed by menaquinone-dependent protoporphyrinogen oxidase: YE105_C0273.
10) Protoporphyrin <=> Heme. Protoporphyrin + Fe2+ <=> Heme + 2 H+ (R00310, EC 4.98.1.1). Catalysed by protoporphyrin/coproporphyrin ferrochelatase: YE105_C1174.

Reaction sequence 10
1) 5-Phospho-alpha-D-ribose 1-diphosphate <=> 1-(5-Phospho-D-ribosyl)-ATP. 1-(5-Phospho-D-ribosyl)-ATP + Diphosphate <=> ATP + 5-Phospho-alpha-D-ribose 1-diphosphate (R01071, EC 2.4.2.17). Catalysed by ATP phosphoribosyltransferase: YE105_C1520.
2) 1-(5-Phospho-D-ribosyl)-ATP <=> Phosphoribosyl-AMP. 1-(5-Phospho-D-ribosyl)-ATP + H2O <=> Phosphoribosyl-AMP + Diphosphate (R04035, EC 3.6.1.31). Catalysed by phosphoribosyl-AMP cyclohydrolase / phosphoribosyl-ATP pyrophosphohydrolase: YE105_C1513.
3) Phosphoribosyl-AMP <=> 5-(5-Phospho-D-ribosylaminoformimino)-1-(5-phosphoribosyl)-imidazole-4-carboxamide. Phosphoribosyl-AMP + H2O <=> 5-(5-Phospho-D-ribosylaminoformimino)-1-(5-phosphoribosyl)-imidazole-4-carboxamide (R04037, EC 3.5.4.19). Catalysed by phosphoribosyl-AMP cyclohydrolase / phosphoribosyl-ATP pyrophosphohydrolase: YE105_C1513.
4) 5-(5-Phospho-D-ribosylaminoformimino)-1-(5-phosphoribosyl)-imidazole-4-carboxamide <=> N-(5'-Phospho-D-1'-ribulosylformimino)-5-amino-1-(5''-phospho-D-ribosyl)-4-imidazolecarboxamide (R04640, EC 5.3.1.16). Catalysed by phosphoribosylformimino-5-aminoimidazole carboxamide ribotide isomerase: YE105_C1515.
5) N-(5'-Phospho-D-1'-ribulosylformimino)-5-amino-1-(5''-phospho-D-ribosyl)-4-imidazolecarboxamide <=> D-erythro-1-(Imidazol-4-yl)glycerol 3-phosphate. N-(5'-Phospho-D-1'-ribulosylformimino)-5-amino-1-(5''-phospho-D-ribosyl)-4-imidazolecarboxamide + L-Glutamine <=> D-erythro-1-(Imidazol-4-yl)glycerol 3-phosphate + 1-(5'-Phosphoribosyl)-5-amino-4-imidazolecarboxamide + L-Glutamate (R04558, EC 4.3.2.10). Catalysed by imidazole glycerol-phosphate synthase subunit HisF: YE105_C1514; imidazole glycerol-phosphate synthase subunit HisH: YE105_C1516.
6) D-erythro-1-(Imidazol-4-yl)glycerol 3-phosphate <=> 3-(Imidazol-4-yl)-2-oxopropyl phosphate. D-erythro-1-(Imidazol-4-yl)glycerol 3-phosphate <=> 3-(Imidazol-4-yl)-2-oxopropyl phosphate + H2O (R03457, EC 4.2.1.19). Catalysed by imidazoleglycerol-phosphate dehydratase / histidinol-phosphatase: YE105_C1517.
7) 3-(Imidazol-4-yl)-2-oxopropyl phosphate <=> L-Histidinol phosphate. L-Histidinol phosphate + 2-Oxoglutarate <=> 3-(Imidazol-4-yl)-2-oxopropyl phosphate + L-Glutamate (R03243, EC 2.6.1.9). Catalysed by histidinol-phosphate aminotransferase: YE105_C0710, YE105_C1518.
8) L-Histidinol phosphate <=> L-Histidinol. L-Histidinol phosphate + H2O <=> L-Histidinol + Orthophosphate (R03013, EC 3.1.3.15). Catalysed by imidazoleglycerol-phosphate dehydratase / histidinol-phosphatase: YE105_C1517.
9) L-Histidinol <=> L-Histidinal. L-Histidinol + NAD+ <=> L-Histidinal + NADH + H+ (R03012, EC 1.1.1.23). Catalysed by histidinol dehydrogenase: YE105_C1519.
10) L-Histidinal <=> L-Histidine. L-Histidinal + H2O + NAD+ <=> L-Histidine + NADH + H+ (R01163, EC 1.1.1.23). Catalysed by histidinol dehydrogenase: YE105_C1519.

Reaction sequence 11
1) UDP-N-acetyl-alpha-D-glucosamine <=> UDP-3-O-(3-hydroxytetradecanoyl)-N-acetylglucosamine. (3R)-3-Hydroxytetradecanoyl-[acyl-carrier protein] + UDP-N-acetyl-alpha-D-glucosamine <=> Acyl-carrier protein + UDP-3-O-(3-hydroxytetradecanoyl)-N-acetylglucosamine (R04567, EC 2.3.1.129). Catalysed by UDP-N-acetylglucosamine acyltransferase: YE105_C0982.
2) UDP-3-O-(3-hydroxytetradecanoyl)-N-acetylglucosamine <=> UDP-3-O-(3-hydroxytetradecanoyl)-D-glucosamine. UDP-3-O-(3-hydroxytetradecanoyl)-N-acetylglucosamine + H2O <=> UDP-3-O-(3-hydroxytetradecanoyl)-D-glucosamine + Acetate (R04587, EC 3.5.1.108). Catalysed by UDP-3-O-[3-hydroxymyristoyl] N-acetylglucosamine deacetylase: YE105_C0796.
3) UDP-3-O-(3-hydroxytetradecanoyl)-D-glucosamine <=> UDP-2,3-bis(3-hydroxytetradecanoyl)glucosamine. UDP-3-O-(3-hydroxytetradecanoyl)-D-glucosamine + (3R)-3-Hydroxytetradecanoyl-[acyl-carrier protein] <=> UDP-2,3-bis(3-hydroxytetradecanoyl)glucosamine + Acyl-carrier protein (R04550, EC 2.3.1.191). Catalysed by UDP-3-O-[3-hydroxymyristoyl] glucosamine N-acyltransferase: YE105_C0980.
4) UDP-2,3-bis(3-hydroxytetradecanoyl)glucosamine <=> Lipid X. UDP-2,3-bis(3-hydroxytetradecanoyl)glucosamine + H2O <=> UMP + Lipid X (R04549, EC 3.6.1.54). Catalysed by UDP-2,3-diacylglucosamine hydrolase: YE105_C1201.
5) UDP-2,3-bis(3-hydroxytetradecanoyl)glucosamine + Lipid X <=> Lipid A disaccharide. UDP-2,3-bis(3-hydroxytetradecanoyl)glucosamine + Lipid X <=> UDP + Lipid A disaccharide (R04606, EC 2.4.1.182). Catalysed by lipid-A-disaccharide synthase: YE105_C0983.
6) Lipid A disaccharide <=> 2,3,2'3'-Tetrakis(3-hydroxytetradecanoyl)-D-glucosaminyl-1,6-beta-D-glucosamine 1,4'-bisphosphate. ATP + Lipid A disaccharide <=> ADP + 2,3,2'3'-Tetrakis(3-hydroxytetradecanoyl)-D-glucosaminyl-1,6-beta-D-glucosamine 1,4'-bisphosphate (R04657, EC 2.7.1.130). Catalysed by tetraacyldisaccharide 4'-kinase: YE105_C2580.
7) 2,3,2'3'-Tetrakis(3-hydroxytetradecanoyl)-D-glucosaminyl-1,6-beta-D-glucosamine 1,4'-bisphosphate <=> 3-Deoxy-D-manno-octulosonyl-lipid IV(A). 2,3,2'3'-Tetrakis(3-hydroxytetradecanoyl)-D-glucosaminyl-1,6-beta-D-glucosamine 1,4'-bisphosphate + CMP-3-deoxy-D-manno-octulosonate <=> 3-Deoxy-D-manno-octulosonyl-lipid IV(A) + CMP (R04658, EC 2.4.99.12). Catalysed by 3-deoxy-D-manno-octulosonic-acid transferase: YE105_C0068.
8) 3-Deoxy-D-manno-octulosonyl-lipid IV(A) <=> KDO2-lipid IVA. 3-Deoxy-D-manno-octulosonyl-lipid IV(A) + CMP-3-deoxy-D-manno-octulosonate <=> KDO2-lipid IVA + CMP (R05074, EC 2.4.99.13). Catalysed by 3-deoxy-D-manno-octulosonic-acid transferase: YE105_C0068.
9) KDO2-lipid IVA <=> Lauroyl-KDO2-lipid IV(A). Dodecanoyl-[acyl-carrier protein] + KDO2-lipid IVA <=> Lauroyl-KDO2-lipid IV(A) + Acyl-carrier protein (R05146, EC 2.3.1.241). Catalysed by Kdo2-lipid IVA lauroyltransferase/acyltransferase: YE105_C2507.
10) Lauroyl-KDO2-lipid IV(A) <=> KDO2-lipid A. Tetradecanoyl-[acp] + Lauroyl-KDO2-lipid IV(A) <=> KDO2-lipid A + Acyl-carrier protein (R05075, EC 2.3.1.243). Catalysed by lauroyl-Kdo2-lipid IVA myristoyltransferase: YE105_C1903.

Reaction sequence 12
1) alpha-D-Glucose <=> alpha-D-Glucose 6-phosphate. ATP + alpha-D-Glucose <=> ADP + alpha-D-Glucose 6-phosphate (R01786, EC 2.7.1.2). Catalysed by glucokinase: YE105_C2887.
2) alpha-D-Glucose 6-phosphate <=> D-Fructose 6-phosphate. Reaction R13199 (YE105_C3588), as in step 9 of reaction sequence 5.
3) D-Fructose 6-phosphate <=> D-Fructose 1,6-bisphosphate. ATP + D-Fructose 6-phosphate <=> ADP + D-Fructose 1,6-bisphosphate (R00756, EC 2.7.1.11). Catalysed by 6-phosphofructokinase 1: YE105_C0090.
4) D-Fructose 1,6-bisphosphate <=> Glycerone phosphate + D-Glyceraldehyde 3-phosphate (R01068, EC 4.1.2.13). Catalysed by fructose-bisphosphate aldolase, class II: YE105_C3171.
5) Glycerone phosphate <=> D-Glyceraldehyde 3-phosphate. D-Glyceraldehyde 3-phosphate <=> Glycerone phosphate (R01015, EC 5.3.1.1). Catalysed by triosephosphate isomerase (TIM): YE105_C0093.
6) D-Glyceraldehyde 3-phosphate <=> 3-Phospho-D-glyceroyl phosphate. D-Glyceraldehyde 3-phosphate + Orthophosphate + NAD+ <=> 3-Phospho-D-glyceroyl phosphate + NADH + H+ (R01061, EC 1.2.1.12). Catalysed by glyceraldehyde 3-phosphate dehydrogenase (phosphorylating): YE105_C2304.
7) 3-Phospho-D-glyceroyl phosphate <=> 3-Phospho-D-glycerate. ATP + 3-Phospho-D-glycerate <=> ADP + 3-Phospho-D-glyceroyl phosphate (R01512, EC 2.7.2.3). Catalysed by phosphoglycerate kinase: YE105_C3172.
8) 3-Phospho-D-glycerate <=> 2-Phospho-D-glycerate. 2-Phospho-D-glycerate <=> 3-Phospho-D-glycerate (R01518, EC 5.4.2.11, 5.4.2.12). Catalysed by 2,3-bisphosphoglycerate-dependent phosphoglycerate mutase: YE105_C1314; 2,3-bisphosphoglycerate-independent phosphoglycerate mutase: YE105_C0078; 2,3-bisphosphoglycerate-dependent phosphoglycerate mutase: YE105_C0603.
9) 2-Phospho-D-glycerate <=> Phosphoenolpyruvate. 2-Phospho-D-glycerate <=> Phosphoenolpyruvate + H2O (R00658, EC 4.2.1.11). Catalysed by enolase 1/2/3: YE105_C0862.
10) Phosphoenolpyruvate <=> Pyruvate. ATP + Pyruvate <=> ADP + Phosphoenolpyruvate (R00200, EC 2.7.1.40). Catalysed by pyruvate kinase: YE105_C1906, YE105_C2028.

Reaction sequence 13
1) L-Aspartate <=> 4-Phospho-L-aspartate. ATP + L-Aspartate <=> ADP + 4-Phospho-L-aspartate (R00480, EC 2.7.2.4). Catalysed by aspartate kinase: YE105_C3589; bifunctional aspartokinase / homoserine dehydrogenase 1: YE105_C0607; bifunctional aspartokinase / homoserine dehydrogenase 2: YE105_C0114.
2) 4-Phospho-L-aspartate <=> L-Aspartate 4-semialdehyde. L-Aspartate 4-semialdehyde + Orthophosphate + NADP+ <=> 4-Phospho-L-aspartate + NADPH + H+ (R02291, EC 1.2.1.11). Catalysed by aspartate-semialdehyde dehydrogenase: YE105_C3737.
3) L-Aspartate 4-semialdehyde <=> (2S,4S)-4-Hydroxy-2,3,4,5-tetrahydrodipicolinate. L-Aspartate 4-semialdehyde + Pyruvate <=> (2S,4S)-4-Hydroxy-2,3,4,5-tetrahydrodipicolinate + H2O (R10147, EC 4.3.3.7). Catalysed by 4-hydroxy-tetrahydrodipicolinate synthase: YE105_C2957.
4) (2S,4S)-4-Hydroxy-2,3,4,5-tetrahydrodipicolinate <=> 2,3,4,5-Tetrahydrodipicolinate. 2,3,4,5-Tetrahydrodipicolinate + NAD+ + H2O <=> (2S,4S)-4-Hydroxy-2,3,4,5-tetrahydrodipicolinate + NADH + H+ (R04198, EC 1.17.1.8). Catalysed by 4-hydroxy-tetrahydrodipicolinate reductase: YE105_C0625. Alternatively: 2,3,4,5-Tetrahydrodipicolinate + NADP+ + H2O <=> (2S,4S)-4-Hydroxy-2,3,4,5-tetrahydrodipicolinate + NADPH + H+ (R04199, EC 1.17.1.8). Catalysed by 4-hydroxy-tetrahydrodipicolinate reductase: YE105_C0625.
5) 2,3,4,5-Tetrahydrodipicolinate <=> N-Succinyl-2-L-amino-6-oxoheptanedioate. Succinyl-CoA + 2,3,4,5-Tetrahydrodipicolinate + H2O <=> CoA + N-Succinyl-2-L-amino-6-oxoheptanedioate (R04365, EC 2.3.1.117). Catalysed by 2,3,4,5-tetrahydropyridine-2,6-dicarboxylate N-succinyltransferase: YE105_C0967.
6) N-Succinyl-2-L-amino-6-oxoheptanedioate <=> N-Succinyl-LL-2,6-diaminoheptanedioate. N-Succinyl-LL-2,6-diaminoheptanedioate + 2-Oxoglutarate <=> N-Succinyl-2-L-amino-6-oxoheptanedioate + L-Glutamate (R04475, EC 2.6.1.17). Catalysed by acetylornithine/N-succinyldiaminopimelate aminotransferase: YE105_C3672.
7) N-Succinyl-LL-2,6-diaminoheptanedioate <=> LL-2,6-Diaminoheptanedioate. N-Succinyl-LL-2,6-diaminoheptanedioate + H2O <=> Succinate + LL-2,6-Diaminoheptanedioate (R02734, EC 3.5.1.18). Catalysed by succinyl-diaminopimelate desuccinylase: YE105_C2942.
8) LL-2,6-Diaminoheptanedioate <=> meso-2,6-Diaminoheptanedioate (R02735, EC 5.1.1.7). Catalysed by diaminopimelate epimerase: YE105_C0192.
9) meso-2,6-Diaminoheptanedioate <=> L-Lysine. meso-2,6-Diaminoheptanedioate <=> L-Lysine + CO2 (R00451, EC 4.1.1.20). Catalysed by diaminopimelate decarboxylase: YE105_C0930.

Reaction sequence 14 (genes listed for only part of it)
1) L-Aspartate <=> 4-Phospho-L-aspartate. Reaction R00480 (YE105_C3589, YE105_C0607, YE105_C0114), as in step 1 of reaction sequence 13.
2) 4-Phospho-L-aspartate <=> L-Aspartate 4-semialdehyde. Reaction R02291 (YE105_C3737), as in step 2 of reaction sequence 13.
3) L-Aspartate 4-semialdehyde <=> L-Homoserine. L-Homoserine + NAD+ <=> L-Aspartate 4-semialdehyde + NADH + H+ (R01773, EC 1.1.1.3). Catalysed by bifunctional aspartokinase / homoserine dehydrogenase 1: YE105_C0607; bifunctional aspartokinase / homoserine dehydrogenase 2: YE105_C0114. Alternatively: L-Homoserine + NADP+ <=> L-Aspartate 4-semialdehyde + NADPH + H+ (R01775, EC 1.1.1.3). Catalysed by bifunctional aspartokinase / homoserine dehydrogenase 1: YE105_C0607; bifunctional aspartokinase / homoserine dehydrogenase 2: YE105_C0114.
4) L-Homoserine <=> O-Succinyl-L-homoserine. Succinyl-CoA + L-Homoserine <=> CoA + O-Succinyl-L-homoserine (R01777, EC 2.3.1.46). Catalysed by homoserine O-succinyltransferase/O-acetyltransferase: YE105_C3598.
5) O-Succinyl-L-homoserine <=> L-Cystathionine. O-Succinyl-L-homoserine + L-Cysteine <=> L-Cystathionine + Succinate (R03260, EC 2.5.1.48). Catalysed by cystathionine gamma-synthase: YE105_C0113.
6) From the product of step 3: L-Homoserine <=> O-Phospho-L-homoserine. ATP + L-Homoserine <=> ADP + O-Phospho-L-homoserine (R01771, EC 2.7.1.39). Catalysed by homoserine kinase: YE105_C0608.
7) O-Phospho-L-homoserine <=> L-Cystathionine. Reaction R13363. No gene is listed for this step.
8) L-Cystathionine <=> L-Homocysteine. L-Cystathionine + H2O <=> L-Homocysteine + Ammonia + Pyruvate (R01286, EC 4.4.1.13). Catalysed by cysteine-S-conjugate beta-lyase: YE105_C3346; cysteine-S-conjugate beta-lyase: YE105_C2198.
9) L-Homocysteine <=> L-Methionine. 5-Methyltetrahydrofolate + L-Homocysteine <=> Tetrahydrofolate + L-Methionine (R00946, EC 2.1.1.13). Catalysed by 5-methyltetrahydrofolate--homocysteine methyltransferase: YE105_C3593. Alternatively: 5-Methyltetrahydropteroyltri-L-glutamate + L-Homocysteine <=> Tetrahydropteroyltri-L-glutamate + L-Methionine (R04405, EC 2.1.1.14). Catalysed by 5-methyltetrahydropteroyltriglutamate--homocysteine methyltransferase: YE105_C0249.

Reaction sequence 15
1) Cob(II)yrinate a,c diamide <=> Adenosyl cobyrinate a,c diamide. 2 ATP + 2 Cob(II)yrinate a,c diamide + [Reduced NADPH---hemoprotein reductase] <=> 2 Triphosphate + 2 Adenosyl cobyrinate a,c diamide + [Oxidized NADPH---hemoprotein reductase] (R12184, EC 2.5.1.17). Catalysed by cob(I)alamin adenosyltransferase: YE105_C2250, YE105_C3755.
2) Adenosyl cobyrinate a,c diamide <=> Adenosyl cobyrinate hexaamide. Adenosyl cobyrinate a,c diamide + 4 L-Glutamine + 4 ATP + 4 H2O <=> Adenosyl cobyrinate hexaamide + 4 L-Glutamate + 4 Orthophosphate + 4 ADP (R05225, EC 6.3.5.10). Catalysed by adenosylcobyric acid synthase: YE105_C1576.
3) Adenosyl cobyrinate hexaamide <=> Adenosyl cobinamide. ATP + Adenosyl cobyrinate hexaamide + (R)-1-Aminopropan-2-ol <=> ADP + Orthophosphate + Adenosyl cobinamide (R07302, EC 6.3.1.10). Catalysed by adenosylcobinamide-phosphate synthase: YE105_C1561.
4) Adenosyl cobinamide <=> Adenosyl cobinamide phosphate. Adenosyl cobinamide + ATP <=> Adenosyl cobinamide phosphate + ADP (R05221, EC 2.7.1.156). Catalysed by adenosylcobinamide kinase / adenosylcobinamide-phosphate guanylyltransferase: YE105_C1577. Alternatively: Adenosyl cobinamide + GTP <=> Adenosyl cobinamide phosphate + GDP (R06558, EC 2.7.1.156). Catalysed by adenosylcobinamide kinase / adenosylcobinamide-phosphate guanylyltransferase: YE105_C1577.
* Alternative to steps 3-4: Adenosyl cobyrinate hexaamide <=> Adenosyl cobinamide phosphate. Adenosyl cobyrinate hexaamide + D-1-Aminopropan-2-ol O-phosphate + ATP <=> Adenosyl cobinamide phosphate + ADP + Orthophosphate (R06529, EC 6.3.1.10). Catalysed by adenosylcobinamide-phosphate synthase: YE105_C1561.
5) Adenosyl cobinamide phosphate <=> Adenosine-GDP-cobinamide. Adenosyl cobinamide phosphate + GTP <=> Adenosine-GDP-cobinamide + Diphosphate (R05222, EC 2.7.7.62). Catalysed by adenosylcobinamide kinase / adenosylcobinamide-phosphate guanylyltransferase: YE105_C1577.
6) New starting compound: Dimethylbenzimidazole <=> N1-(5-Phospho-alpha-D-ribosyl)-5,6-dimethylbenzimidazole. Nicotinate D-ribonucleotide + Dimethylbenzimidazole <=> Nicotinate + N1-(5-Phospho-alpha-D-ribosyl)-5,6-dimethylbenzimidazole + H+ (R04148, EC 2.4.2.21). Catalysed by nicotinate-nucleotide--dimethylbenzimidazole phosphoribosyltransferase: YE105_C1580.
7) N1-(5-Phospho-alpha-D-ribosyl)-5,6-dimethylbenzimidazole <=> alpha-Ribazole. N1-(5-Phospho-alpha-D-ribosyl)-5,6-dimethylbenzimidazole + H2O <=> alpha-Ribazole + Orthophosphate (R04594, EC 3.1.3.73). Catalysed by alpha-ribazole phosphatase: YE105_C1579.
8) Adenosine-GDP-cobinamide + alpha-Ribazole <=> Cobamide coenzyme. Cobamide coenzyme + GMP <=> Adenosine-GDP-cobinamide + alpha-Ribazole (R05223, EC 2.7.8.26). Catalysed by adenosylcobinamide-GDP ribazoletransferase: YE105_C1578.

Reaction sequence 16
1) GTP <=> 2,5-Diamino-6-(5-phospho-D-ribosylamino)pyrimidin-4(3H)-one. GTP + 4 H2O <=> Formate + 2,5-Diamino-6-(5-phospho-D-ribosylamino)pyrimidin-4(3H)-one + 2 Orthophosphate (R00425, EC 3.5.4.25). Catalysed by GTP cyclohydrolase II: YE105_C2242.
2) 2,5-Diamino-6-(5-phospho-D-ribosylamino)pyrimidin-4(3H)-one <=> 5-Amino-6-(5'-phosphoribosylamino)uracil. 2,5-Diamino-6-(5-phospho-D-ribosylamino)pyrimidin-4(3H)-one + H2O <=> 5-Amino-6-(5'-phosphoribosylamino)uracil + Ammonia (R03459, EC 3.5.4.26). Catalysed by diaminohydroxyphosphoribosylaminopyrimidine deaminase / 5-amino-6-(5-phosphoribosylamino)uracil reductase: YE105_C1103.
3) 5-Amino-6-(5'-phosphoribosylamino)uracil <=> 5-Amino-6-(5'-phospho-D-ribitylamino)uracil. 5-Amino-6-(5'-phospho-D-ribitylamino)uracil + NADP+ <=> 5-Amino-6-(5'-phosphoribosylamino)uracil + NADPH + H+ (R03458, EC 1.1.1.193). Catalysed by diaminohydroxyphosphoribosylaminopyrimidine deaminase / 5-amino-6-(5-phosphoribosylamino)uracil reductase: YE105_C1103.
4) 5-Amino-6-(5'-phospho-D-ribitylamino)uracil <=> 5-Amino-6-(1-D-ribitylamino)uracil. 5-Amino-6-(5'-phospho-D-ribitylamino)uracil + H2O <=> 5-Amino-6-(1-D-ribitylamino)uracil + Orthophosphate (R07280, EC 3.1.3.104). Catalysed by FMN hydrolase / 5-amino-6-(5-phospho-D-ribitylamino)uracil phosphatase: YE105_C2361; FMN hydrolase / 5-amino-6-(5-phospho-D-ribitylamino)uracil phosphatase: YE105_C0195.
5) New starting compound: D-Ribulose 5-phosphate <=> L-3,4-Dihydroxybutan-2-one 4-phosphate. D-Ribulose 5-phosphate <=> L-3,4-Dihydroxybutan-2-one 4-phosphate + Formate (R07281, EC 4.1.99.12). Catalysed by 3,4-dihydroxy 2-butanone 4-phosphate synthase: YE105_C3367.
6) 5-Amino-6-(1-D-ribitylamino)uracil + L-3,4-Dihydroxybutan-2-one 4-phosphate <=> 6,7-Dimethyl-8-(D-ribityl)lumazine. 5-Amino-6-(1-D-ribitylamino)uracil + L-3,4-Dihydroxybutan-2-one 4-phosphate <=> 6,7-Dimethyl-8-(D-ribityl)lumazine + 2 H2O + Orthophosphate (R04457, EC 2.5.1.78). Catalysed by 6,7-dimethyl-8-ribityllumazine synthase: YE105_C1104.
7) 6,7-Dimethyl-8-(D-ribityl)lumazine <=> Riboflavin. 2 6,7-Dimethyl-8-(D-ribityl)lumazine <=> Riboflavin + 5-Amino-6-(1-D-ribitylamino)uracil (R00066, EC 2.5.1.9). Catalysed by riboflavin synthase: YE105_C2030.
8) Riboflavin <=> FMN. ATP + Riboflavin <=> ADP + FMN (R00549, EC 2.7.1.26). Catalysed by riboflavin kinase / FMN adenylyltransferase: YE105_C0620.
9) FMN <=> FAD. ATP + FMN <=> Diphosphate + FAD (R00161, EC 2.7.7.2). Catalysed by riboflavin kinase / FMN adenylyltransferase: YE105_C0620.

Reaction sequence 17
1) Chorismate <=> Isochorismate (R01717, EC 5.4.4.2). Catalysed by menaquinone-specific isochorismate synthase: YE105_C2742.
2) Isochorismate <=> 2-Succinyl-5-enolpyruvyl-6-hydroxy-3-cyclohexene-1-carboxylate. Isochorismate + 2-Oxoglutarate <=> 2-Succinyl-5-enolpyruvyl-6-hydroxy-3-cyclohexene-1-carboxylate + CO2 (R08165, EC 2.2.1.9). Catalysed by 2-succinyl-5-enolpyruvyl-6-hydroxy-3-cyclohexene-1-carboxylate synthase: YE105_C2741.
3) 2-Succinyl-5-enolpyruvyl-6-hydroxy-3-cyclohexene-1-carboxylate <=> (1R,6R)-6-Hydroxy-2-succinylcyclohexa-2,4-diene-1-carboxylate. 2-Succinyl-5-enolpyruvyl-6-hydroxy-3-cyclohexene-1-carboxylate <=> (1R,6R)-6-Hydroxy-2-succinylcyclohexa-2,4-diene-1-carboxylate + Pyruvate (R08166, EC 4.2.99.20). Catalysed by 2-succinyl-6-hydroxy-2,4-cyclohexadiene-1-carboxylate synthase: YE105_C2740.
4) (1R,6R)-6-Hydroxy-2-succinylcyclohexa-2,4-diene-1-carboxylate <=> 2-Succinylbenzoate. 2-Succinylbenzoate + H2O <=> (1R,6R)-6-Hydroxy-2-succinylcyclohexa-2,4-diene-1-carboxylate (R04031, EC 4.2.1.113). Catalysed by o-succinylbenzoate synthase: YE105_C2738.
5) 2-Succinylbenzoate <=> 2-Succinylbenzoyl-CoA. ATP + 2-Succinylbenzoate + CoA <=> AMP + Diphosphate + 2-Succinylbenzoyl-CoA (R04030, EC 6.2.1.26). Catalysed by o-succinylbenzoate---CoA ligase: YE105_C2737.
6) 2-Succinylbenzoyl-CoA <=> 1,4-Dihydroxy-2-naphthoyl-CoA. 2-Succinylbenzoyl-CoA <=> 1,4-Dihydroxy-2-naphthoyl-CoA + H2O (R07263, EC 4.1.3.36). Catalysed by naphthoate synthase: YE105_C2739.
7) 1,4-Dihydroxy-2-naphthoyl-CoA <=> 1,4-Dihydroxy-2-naphthoate. 1,4-Dihydroxy-2-naphthoyl-CoA + H2O <=> 1,4-Dihydroxy-2-naphthoate + CoA (R07262, EC 3.1.2.28). Catalysed by 1,4-dihydroxy-2-naphthoyl-CoA hydrolase: YE105_C2020.
8) 1,4-Dihydroxy-2-naphthoate + all-trans-Polyprenyl diphosphate <=> Demethylmenaquinol. all-trans-Polyprenyl diphosphate + 1,4-Dihydroxy-2-naphthoate <=> Demethylmenaquinol + Diphosphate + CO2 (R10757, EC 2.5.1.74). Catalysed by 1,4-dihydroxy-2-naphthoate polyprenyltransferase: YE105_C0105.
9) Demethylmenaquinol <=> Menaquinol. Demethylmenaquinol + S-Adenosyl-L-methionine <=> Menaquinol + S-Adenosyl-L-homocysteine (R09736, EC 2.1.1.163). Catalysed by demethylmenaquinone methyltransferase / 2-methoxy-6-polyprenyl-1,4-benzoquinol methylase: YE105_C0257.

Reaction sequence 18
1) Chorismate <=> 4-Hydroxybenzoate. 4-Hydroxybenzoate + Pyruvate <=> Chorismate (R01302, EC 4.1.3.40). Catalysed by chorismate lyase: YE105_C3579.
2) 4-Hydroxybenzoate + all-trans-Polyprenyl diphosphate <=> 4-Hydroxy-3-polyprenylbenzoate. all-trans-Polyprenyl diphosphate + 4-Hydroxybenzoate <=> 4-Hydroxy-3-polyprenylbenzoate + Diphosphate (R05000, EC 2.5.1.39). Catalysed by 4-hydroxybenzoate polyprenyltransferase: YE105_C3578.
3) 4-Hydroxy-3-polyprenylbenzoate <=> 2-Polyprenylphenol. 2-Polyprenylphenol + CO2 <=> 4-Hydroxy-3-polyprenylbenzoate (R04985, EC 4.1.1.98). Catalysed by 4-hydroxy-3-polyprenylbenzoate decarboxylase: YE105_C0266; flavin prenyltransferase: YE105_C2790.
4) 2-Polyprenylphenol <=> 2-Polyprenyl-6-hydroxyphenol. 2-Polyprenylphenol + NADPH + H+ + Oxygen <=> 2-Polyprenyl-6-hydroxyphenol + NADP+ + H2O (R08768, EC 1.14.13.240). Catalysed by 2-polyprenylphenol 6-hydroxylase: YE105_C0868.
5) 2-Polyprenyl-6-hydroxyphenol <=> 2-Polyprenyl-6-methoxyphenol. 2-Polyprenyl-6-hydroxyphenol + S-Adenosyl-L-methionine <=> 2-Polyprenyl-6-methoxyphenol + S-Adenosyl-L-homocysteine (R08769, EC 2.1.1.222). Catalysed by 2-polyprenyl-6-hydroxyphenyl methylase / 3-demethylubiquinone-9 3-methyltransferase: YE105_C2725.
6) 2-Polyprenyl-6-methoxyphenol <=> 2-Methoxy-6-all-trans-polyprenyl-1,4-benzoquinol. 2-Polyprenyl-6-methoxyphenol + Oxygen <=> 2-Methoxy-6-all-trans-polyprenyl-1,4-benzoquinol + H2O (R12658, EC 1.14.13.-). Catalysed by 2-octaprenyl-6-methoxyphenol hydroxylase: YE105_C0867.
7) 2-Methoxy-6-all-trans-polyprenyl-1,4-benzoquinol <=> 5-Methoxy-2-methyl-3-(all-trans-polyprenyl)benzene-1,4-diol. S-Adenosyl-L-methionine + 2-Methoxy-6-all-trans-polyprenyl-1,4-benzoquinol <=> S-Adenosyl-L-homocysteine + 5-Methoxy-2-methyl-3-(all-trans-polyprenyl)benzene-1,4-diol (R09737, EC 2.1.1.201). Catalysed by demethylmenaquinone methyltransferase / 2-methoxy-6-polyprenyl-1,4-benzoquinol methylase: YE105_C0257.
8) 5-Methoxy-2-methyl-3-(all-trans-polyprenyl)benzene-1,4-diol <=> 3-Demethylubiquinol. 5-Methoxy-2-methyl-3-(all-trans-polyprenyl)benzene-1,4-diol + Reduced acceptor + Oxygen <=> 3-Demethylubiquinol + Acceptor + H2O (R12067, EC 1.14.99.60). Catalysed by 3-demethoxyubiquinol 3-hydroxylase: YE105_C1253.
9) 3-Demethylubiquinol <=> Ubiquinol. S-Adenosyl-L-methionine + 3-Demethylubiquinol <=> S-Adenosyl-L-homocysteine + Ubiquinol (R12657, EC 2.1.1.64). Catalysed by 2-polyprenyl-6-hydroxyphenyl methylase / 3-demethylubiquinone-9 3-methyltransferase: YE105_C2725.

Reaction sequence 19 (genes listed for only part of it)
1) Sulfur-carrier protein <=> Adenylyl-[sulfur-carrier protein]. Sulfur-carrier protein + ATP <=> Adenylyl-[sulfur-carrier protein] + Diphosphate (R07459, EC 2.7.7.73). Catalysed by sulfur carrier protein ThiS adenylyltransferase: YE105_C0293.
2) Adenylyl-[sulfur-carrier protein] <=> Thiocarboxy-[sulfur-carrier protein]. [Enzyme]-S-sulfanylcysteine + Adenylyl-[sulfur-carrier protein] + Reduced acceptor <=> AMP + Thiocarboxy-[sulfur-carrier protein] + [Enzyme]-cysteine + Acceptor (R07461, EC 2.8.1.4). Catalysed by tRNA uracil 4-sulfurtransferase: YE105_C1112.
3) New starting compound: L-Tyrosine <=> Iminoglycine. L-Tyrosine + S-Adenosyl-L-methionine + Reduced acceptor <=> Iminoglycine + 4-Cresol + 5'-Deoxyadenosine + L-Methionine + Acceptor (R10246, EC 4.1.99.19). Catalysed by 2-iminoacetate synthase: YE105_C0290.
4) 1-Deoxy-D-xylulose 5-phosphate + Iminoglycine + Thiocarboxy-[sulfur-carrier protein] <=> 2-[(2R,5Z)-2-Carboxy-4-methylthiazol-5(2H)-ylidene]ethyl phosphate. 1-Deoxy-D-xylulose 5-phosphate + Iminoglycine + Thiocarboxy-[sulfur-carrier protein] <=> 2-[(2R,5Z)-2-Carboxy-4-methylthiazol-5(2H)-ylidene]ethyl phosphate + Sulfur-carrier protein + 2 H2O (R10247, EC 2.8.1.10). Catalysed by thiazole synthase: YE105_C0291.
5) 2-[(2R,5Z)-2-Carboxy-4-methylthiazol-5(2H)-ylidene]ethyl phosphate <=> 2-(2-Carboxy-4-methylthiazol-5-yl)ethyl phosphate. Reaction R09977. No gene is listed for this step.
6) New starting compound: Aminoimidazole ribotide <=> 4-Amino-2-methyl-5-(phosphooxymethyl)pyrimidine. Aminoimidazole ribotide + S-Adenosyl-L-methionine <=> 4-Amino-2-methyl-5-(phosphooxymethyl)pyrimidine + 5'-Deoxyadenosine + L-Methionine + Formate + CO (R03472, EC 4.1.99.17). Catalysed by phosphomethylpyrimidine synthase: YE105_C0295.

The pathway described above: Metabolic pathways - Yersinia enterocolitica subsp. palearctica 105.5R(r) (serotype:O:9)
KEGG pathway yep01100
